Starch and sucrose metabolism in Helicobacter pylori (strain Lithuania75)
Subsystem of Path2Models BMID000000142168, a genome-scale metabolic model of Helicobacter pylori (strain Lithuania75). It holds 5 reactions and 4 genes.
The model assigns no subsystems; reactions are grouped by the KEGG pathway of their KEGG reaction, so a group may be only a fragment of its pathway. Arrows are two-way because the pipeline did not curate directions.

1. alpha-D-Glucose 6-phosphate ketol-isomerase (MNXR35757_i), EC 5.3.1.9
   beta-D-fructofuranose 6-phosphate(2-) ⇌ alpha-D-glucose 6-phosphate(2-)  (intracellular)
   Genes: HPLT_05820

2. alpha-D-Glucose 1-phosphate 1,6-phosphomutase (MNXR34277_i), EC 5.4.2.10, 5.4.2.2, 5.4.2.5, 5.4.2.6, 5.4.2.8
   alpha-D-glucose 6-phosphate(2-) ⇌ alpha-D-glucose 1-phosphate(2-)  (intracellular)
   Genes: HPLT_06405

3. UTP:alpha-D-glucose-1-phosphate uridylyltransferase (MNXR37123_i), EC 2.7.7.9
   H(+) + diphosphate(3-) + UDP-D-glucose(2-) ⇌ H(+) + UTP (3-) + alpha-D-glucose 1-phosphate(2-)  (intracellular)
   Genes: HPLT_03225

4. ATP:alpha-D-glucose 6-phosphotransferase (MNXR14890_i), EC 2.7.1.1, 2.7.1.2
   H(+) + alpha-D-glucose 6-phosphate(2-) + ADP ⇌ ATP + alpha-D-glucose  (intracellular)
   Genes: HPLT_05460

5. alpha-D-Glucose 6-phosphate phosphohydrolase (MNXR14892_i), EC 3.1.3.9
   H2O + alpha-D-glucose 6-phosphate(2-) ⇌ phosphate + alpha-D-glucose  (intracellular)
   Genes: HPLT_05460